One subsystem of AGORA2 Staphylococcus epidermidis NIH051475, a genome-scale metabolic model of Staphylococcus epidermidis NIH051475, version 2.01: 3 reactions and 7 genes.

- Glycodeoxycholic Acid + H2O → deoxycholic acid + Glycine + H+ in the extracellular space. Glycodeoxycholate hydrolysis by bile salt hydrolase (EC 3.5.1.24), encoded by HMPREF1385_RS05850 or HMPREF1385_RS09395 or WP_002469034.1 or WP_002447730.1.
- 3alpha,7alpha,12alpha,24-Tetrahydroxy-5beta-cholestanoyl-CoA + NAD+ ⇌ 3alpha,7alpha,12alpha-trihydroxy-24-oxo-5beta-cholestan-26-oyl-CoA(4-) + H+ + NADH in the cytosol. rxn03289, encoded by HMPREF1385_RS02805 or HMPREF1385_RS04610 or EQW00_RS03020.
- H2O + Taurodeoxycholic acid → deoxycholic acid + Taurine in the extracellular space. Taurodeoxycholate hydrolysis by bile salt hydrolase (EC 3.5.1.24), encoded by HMPREF1385_RS09395 or WP_002469034.1 or WP_002447730.1 or HMPREF1385_RS05850.

Genes: HMPREF1385_RS05850, HMPREF1385_RS09395, WP_002469034.1, WP_002447730.1, HMPREF1385_RS02805, HMPREF1385_RS04610, EQW00_RS03020

Subsystem: Bile acid metabolism